# Cardiolipin Biosynthesis CL(14:0/i-15:0/a-17:0/23:0) (SMP0203435)

Organism: Homo sapiens
Category: Metabolite Pathway / Metabolic

## Description
Cardiolipin (CL) is an important component of the inner mitochondrial membrane where it constitutes about 20% of the total lipid composition. It is essential for the optimal function of numerous enzymes that are involved in mitochondrial energy metabolism (Wikipedia). Cardiolipin biosynthesis occurs mainly in the mitochondria, but there also exists an alternative synthesis route for CDP-diacylglycerol that takes place in the endoplasmic reticulum. This second route may supplement this pathway. All membrane-localized enzymes are coloured dark green in the image. First, dihydroxyacetone phosphate (or glycerone phosphate) from glycolysis is used by the cytosolic enzyme glycerol-3-phosphate dehydrogenase [NAD(+)] to synthesize sn-glycerol 3-phosphate. Second, the mitochondrial outer membrane enzyme glycerol-3-phosphate acyltransferase esterifies an acyl-group to the sn-1 position of sn-glycerol 3-phosphate to form 1-acyl-sn-glycerol 3-phosphate (lysophosphatidic acid or LPA). Third, the enzyme 1-acyl-sn-glycerol-3-phosphate acyltransferase converts LPA into phosphatidic acid (PA or 1,2-diacyl-sn-glycerol 3-phosphate) by esterifying an acyl-group to the sn-2 position of the glycerol backbone. PA is then transferred to the inner mitochondrial membrane to continue cardiolipin synthesis. Fourth, magnesium-dependent phosphatidate cytidylyltransferase catalyzes the conversion of PA into CDP-diacylglycerol. Fifth, CDP-diacylglycerol--glycerol-3-phosphate 3-phosphatidyltransferase synthesizes phosphatidylglycerophosphate (PGP). Sixth, phosphatidylglycerophosphatase and protein-tyrosine phosphatase dephosphorylates PGP to form phosphatidylglycerol (PG). Last, cardiolipin synthase catalyzes the synthesis of cardiolipin by transferring a phosphatidyl group from a second CDP-diacylglycerol to PG. It requires a divalent metal cation cofactor.

## References
PMID 16678169, PMID 21173190, PMID 22409430, PMID 16460752, PMID 24549054, PMID 7772607, PMID 14702039, PMID 17974005